Galactose metabolism - Salmonella enterica subsp. enterica serovar Enteritidis P125109
KEGG pathway set00052
Organism: Salmonella enterica subsp. enterica serovar Enteritidis P125109 (Prokaryotes > Bacteria > Enterobacteria > Salmonella)
Genes are placed on KEGG's reference pathway by orthology. The organism may not use every step.
Class: Metabolism > Carbohydrate metabolism

## Galactose degradation, Leloir pathway, galactose => alpha-D-glucose-1P (module M00632, complete in this genome)
1. D-Galactose <=> alpha-D-Galactose (R10619, EC 5.1.3.3). Catalysed by aldose 1-epimerase: galM (SEN0718), yihR (SEN3808).
2. alpha-D-Galactose => alpha-D-Galactose 1-phosphate. ATP + alpha-D-Galactose <=> ADP + alpha-D-Galactose 1-phosphate (R01092, EC 2.7.1.6). Catalysed by galactokinase: galK (SEN0719).
3. alpha-D-Galactose 1-phosphate + UDP-glucose <=> UDP-alpha-D-galactose + D-Glucose 1-phosphate. UDP-glucose + alpha-D-Galactose 1-phosphate <=> D-Glucose 1-phosphate + UDP-alpha-D-galactose (R00955, EC 2.7.7.12). Catalysed by UDPglucose--hexose-1-phosphate uridylyltransferase: galT (SEN0720).
4. UDP-alpha-D-galactose <=> UDP-glucose. UDP-glucose <=> UDP-alpha-D-galactose (R00291, EC 5.1.3.2). Catalysed by UDP-glucose 4-epimerase: galE (SEN0721).

## Galactonate degradation, De Ley-Doudoroff pathway, galactonate => glycerate-3P (module M00552, complete in this genome)
1. D-Galactonate => 2-Dehydro-3-deoxy-D-galactonate. D-Galactonate <=> 2-Dehydro-3-deoxy-D-galactonate + H2O (R03033, EC 4.2.1.6). Catalysed by galactonate dehydratase: dgoA (SEN3644), SEN2255.
2. 2-Dehydro-3-deoxy-D-galactonate => 2-Dehydro-3-deoxy-6-phospho-D-galactonate. ATP + 2-Dehydro-3-deoxy-D-galactonate <=> ADP + 2-Dehydro-3-deoxy-6-phospho-D-galactonate (R03387, EC 2.7.1.58). Catalysed by 2-dehydro-3-deoxygalactonokinase: dgoK (SEN3646).
3. 2-Dehydro-3-deoxy-6-phospho-D-galactonate => D-Glyceraldehyde 3-phosphate. 2-Dehydro-3-deoxy-6-phospho-D-galactonate <=> Pyruvate + D-Glyceraldehyde 3-phosphate (R01064, EC 4.1.2.21). Catalysed by 2-dehydro-3-deoxyphosphogalactonate aldolase: SEN3645.
4. D-Glyceraldehyde 3-phosphate => 3-Phospho-D-glyceroyl phosphate. D-Glyceraldehyde 3-phosphate + Orthophosphate + NAD+ <=> 3-Phospho-D-glyceroyl phosphate + NADH + H+ (R01061, EC 1.2.1.12). Catalysed by glyceraldehyde 3-phosphate dehydrogenase (phosphorylating): gapA (SEN1762).
5. 3-Phospho-D-glyceroyl phosphate => 3-Phospho-D-glycerate. ATP + 3-Phospho-D-glycerate <=> ADP + 3-Phospho-D-glyceroyl phosphate (R01512, EC 2.7.2.3). Catalysed by phosphoglycerate kinase: pgk (SEN2912).

## Further reactions
D-Tagatose 6-phosphate <=> D-Tagatose 1,6-bisphosphate. D-Tagatose 6-phosphate + ATP <=> D-Tagatose 1,6-bisphosphate + ADP (R03236, EC 2.7.1.11). Catalysed by 6-phosphofructokinase 1: pfkA (SEN3852); 6-phosphofructokinase 2: pfkB (SEN1717).
D-Tagatose 1,6-bisphosphate <=> Glycerone phosphate + D-Glyceraldehyde 3-phosphate (R01069, EC 4.1.2.40). Catalysed by tagatose 1,6-diphosphate aldolase GatY/KbaY: SEN3091; D-tagatose-1,6-bisphosphate aldolase subunit GatZ/KbaZ: SEN3092.
D-Tagatose 6-phosphate <=> D-Tagatose 1,6-bisphosphate. CTP + D-Tagatose 6-phosphate <=> CDP + D-Tagatose 1,6-bisphosphate (R03237, EC 2.7.1.11). Catalysed by 6-phosphofructokinase 1: pfkA; 6-phosphofructokinase 2: pfkB.
D-Tagatose 6-phosphate <=> D-Tagatose 1,6-bisphosphate. UTP + D-Tagatose 6-phosphate <=> UDP + D-Tagatose 1,6-bisphosphate (R03238, EC 2.7.1.11). Catalysed by 6-phosphofructokinase 1: pfkA; 6-phosphofructokinase 2: pfkB.
D-Tagatose 6-phosphate <=> D-Tagatose 1,6-bisphosphate. ITP + D-Tagatose 6-phosphate <=> IDP + D-Tagatose 1,6-bisphosphate (R03239, EC 2.7.1.11). Catalysed by 6-phosphofructokinase 1: pfkA; 6-phosphofructokinase 2: pfkB.
Galactitol => Galactitol 1-phosphate. Galactitol + Protein N(pi)-phospho-L-histidine <=> Galactitol 1-phosphate + Protein histidine (R05570, EC 2.7.1.200). Catalysed by galactitol PTS system EIIA component: SEN3093, SEN1440; galactitol PTS system EIIB component: SEN3094, SEN1443; galactitol PTS system EIIC component: SEN3095, SEN1442.
Galactitol 1-phosphate => D-Tagatose 6-phosphate. Galactitol 1-phosphate + NAD+ <=> D-Tagatose 6-phosphate + NADH + H+ (R05571, EC 1.1.1.251). Catalysed by galactitol-1-phosphate 5-dehydrogenase: SEN3096.
alpha-D-Glucose <=> alpha-D-Glucose 6-phosphate. ATP + alpha-D-Glucose <=> ADP + alpha-D-Glucose 6-phosphate (R01786, EC 2.7.1.2). Catalysed by glucokinase: glk (SEN2389).
alpha-D-Galactosyl-(1->3)-1D-myo-inositol <=> D-Galactose + myo-Inositol. alpha-D-Galactosyl-(1->3)-1D-myo-inositol + H2O <=> myo-Inositol + D-Galactose (R01194, EC 3.2.1.22). Catalysed by alpha-galactosidase: melA (SEN4069).
Raffinose => Sucrose. Raffinose + H2O <=> D-Galactose + Sucrose (R01103, EC 3.2.1.22). Catalysed by alpha-galactosidase: melA.
Sucrose => D-Glucose + D-Fructose. Sucrose + H2O <=> D-Fructose + D-Glucose (R00801, EC 3.2.1.20). Catalysed by alpha-glucosidase: malZ (SEN0384).
Melibiose => D-Galactose + D-Glucose. Melibiose + H2O <=> D-Galactose + D-Glucose (R01101, EC 3.2.1.22). Catalysed by alpha-galactosidase: melA.
Stachyose => D-Galactose + Raffinose. Stachyose + H2O <=> Raffinose + D-Galactose (R03634, EC 3.2.1.22). Catalysed by alpha-galactosidase: melA.
D-Gal alpha 1->6D-Gal alpha 1->6D-Glucose => Melibiose + D-Galactose. D-Gal alpha 1->6D-Gal alpha 1->6D-Glucose + H2O <=> D-Galactose + Melibiose (R05549, EC 3.2.1.22). Catalysed by alpha-galactosidase: melA.
D-Glucose 1-phosphate <=> UDP-glucose. UTP + D-Glucose 1-phosphate <=> Diphosphate + UDP-glucose (R00289, EC 2.7.7.9). Catalysed by UTP--glucose-1-phosphate uridylyltransferase: galF (SEN2094), galU (SEN1284).
D-Glucose 1-phosphate <=> alpha-D-Glucose 6-phosphate (R00959, EC 5.4.2.2). Catalysed by phosphoglucomutase: pgm (SEN0662).
3-beta-D-Galactosyl-sn-glycerol <=> Glycerol + D-Galactose. 3-beta-D-Galactosyl-sn-glycerol + H2O <=> D-Galactose + Glycerol (R01104, EC 3.2.1.22). Catalysed by alpha-galactosidase: melA.
Epimelibiose <=> D-Mannose + D-Galactose. Epimelibiose + H2O <=> D-Mannose + D-Galactose (R01329, EC 3.2.1.22). Catalysed by alpha-galactosidase: melA.
Melibiitol <=> D-Sorbitol + D-Galactose. Melibiitol + H2O <=> D-Sorbitol + D-Galactose (R02926, EC 3.2.1.22). Catalysed by alpha-galactosidase: melA.

## Modules complete in this genome
Galactonate degradation, De Ley-Doudoroff pathway, galactonate => glycerate-3P (M00552)
Galactose degradation, Leloir pathway, galactose => alpha-D-glucose-1P (M00632)
UDP-Gal biosynthesis, Gal => UDP-Gal (M00554)
